SRR9206226.asm1 (Gibbons-Lab/2021_microbiome_course_data): Alanine and Aspartate Metabolism
Organism: an organism or community that the file does not name
5 reactions and 9 genes.
The model file names no subsystems; reactions are grouped by the subsystem or pathway that their identifiers have in BiGG, VMH, KEGG or MetaCyc, so a group may be only a fragment of its pathway.

reaction | equation | compartment | EC | gene rule | PMID
ALAR: Alanine racemase | L-Alanine ⇌ D-Alanine | cytosol | 5.1.1.1 | k141_14_222 or k141_14_70 or k141_26_17 | -
ALATA_L: L-alanine transaminase | 2-Oxoglutarate + L-Alanine ⇌ L-Glutamate + Pyruvate | cytosol | 2.6.1.2 | k141_26_7 or k141_38_134 or k141_5_44 or k141_9_131 | -
ASPTA: Aspartate transaminase | 2-Oxoglutarate + L-Aspartate ⇌ L-Glutamate + Oxaloacetate | cytosol | 2.6.1.1 | k141_14_22 or k141_26_7 or k141_38_134 or k141_9_131 | -
ASPO1: L-aspartate oxidase | L-Aspartate + H2O + O2 → Hydrogen peroxide + Ammonium + Oxaloacetate | cytosol | 1.4.3.16, 1.4.3.2 | k141_12_41 | -
ASNS2: Asparagine synthetase | L-Aspartate + ATP + Ammonium → AMP + L-Asparagine + H+ + Diphosphate | cytosol | 6.3.1.1, 6.3.5.4 | - | -